Ubiquinone and other pterpenoids biosynthesis in an organism or community that the file does not name
Subsystem of ModelinRefCondition_adocbl_c (bgoli/cbmpy-dev), a genome-scale metabolic model of an organism or community that the file does not name. It holds 7 reactions.
The model file names no subsystems; reactions are grouped by the subsystem or pathway that their identifiers have in BiGG, VMH, KEGG or MetaCyc, so a group may be only a fragment of its pathway.

- 2 Oxidized ferredoxin + Phytyl diphosphate + 1,4-Dihydroxy-2-naphthoate -> H+ + CO2 + Diphosphate + 2 Reduced ferredoxin + Demethylphylloquinone in the cytosol. 1,4-dihydroxy-2-naphthoate phytyltransferase, no gene assigned.
- H+ + Homogentisate + Phytyl diphosphate -> CO2 + Diphosphate + 2-Methyl-6-phytylquinol in the cytosol. homogenitisate phytyltransferase (EC 2.5.1.115), no gene assigned.
- 2-Methyl-6-phytylquinol -> delta-Tocopherol in the cytosol. tocopherol cyclase (d) (EC 5.5.1.24), no gene assigned.
- S-Adenosyl-L-methionine + delta-Tocopherol <-> H+ + S-Adenosyl-L-homocysteine + beta-Tocopherol in the cytosol. tocopherol O-methyltransferase(2) (EC 2.1.1.95), no gene assigned.
- S-Adenosyl-L-methionine + 2-Methyl-6-phytylquinol <-> H+ + S-Adenosyl-L-homocysteine + 2,3-Dimethyl-5-phytylquinol in the cytosol. 2-methyl-6-phytylbenzoquinone methyltransferase (EC 2.1.1.295), no gene assigned.
- 2,3-Dimethyl-5-phytylquinol <-> gamma-Tocopherol in the cytosol. tocopherol cyclase (g) (EC 5.5.1.24), no gene assigned.
- S-Adenosyl-L-methionine + gamma-Tocopherol <-> H+ + S-Adenosyl-L-homocysteine + alpha-Tocopherol in the cytosol. tocopherol O-methyltransferase (EC 2.1.1.95), no gene assigned.